L-methionine degradation II in an organism or community that the file does not name
Subsystem of B_producta (DriesClose/Validation-PaRMMoSaHN), a genome-scale metabolic model of an organism or community that the file does not name. It holds 4 reactions and 2 genes.

1. L-methionine methanethiol-lyase (deaminating;2-oxobutanoate-forming) (rxn00456_c0), EC 4.4.1.11
   H2O + L-Methionine → NH3 + MTTL + 2-Oxobutyrate  (cytosol)
   Genes: OCPOBL_12685 or OCPOBL_19715
   KEGG R00654; MetaNetX MNXR101474

2. Selenomethionine methanethiol-lyase (deaminating) (rxn03263_c0), EC 4.4.1.11
   H2O + Selenomethionine ⇌ NH3 + 2-Oxobutyrate + Methaneselenol  (cytosol)
   Genes: OCPOBL_12685 or OCPOBL_19715
   KEGG R04770; MetaNetX MNXR109104

3. L-methionine methanethiol-lyase (rxn14359_c0), EC 4.4.1.11
   L-Methionine ⇌ MTTL + 2-Aminobut-2-enoate  (cytosol)
   Genes: OCPOBL_12685 or OCPOBL_19715
   KEGG R08635; MetaNetX MNXR112155

4. 2-Aminobut-2-enoate aminohydrolase (spontaneous) (rxn14167_c0), EC 4.4.1.2
   H2O + 2-Aminobut-2-enoate → NH3 + 2-Oxobutyrate  (cytosol)
   Genes: OCPOBL_12685 or OCPOBL_19715
   KEGG R08637; MetaNetX MNXR112157